FUCDEGRA-NP in an organism or community that the file does not name
Subsystem of B_wexlerae (DriesClose/Validation-PaRMMoSaHN), a genome-scale metabolic model of an organism or community that the file does not name. It holds 6 reactions and 6 genes.

1. 1,2-Ethanediol:NAD+ oxidoreductase, EC 1.1.1.77
   NAD + 1,2-Ethanediol <=> H+ + NADH + Glycolaldehyde  (cytosol)
   Genes: KMAKEL_02405 or KMAKEL_07150 or KMAKEL_11665 or KMAKEL_13690 or KMAKEL_18440
   KEGG R01781; MetaNetX MNXR107167

2. Propane-1,2-diol:NAD+ oxidoreductase, EC 1.1.1.77
   NAD + 1,2-Propanediol <=> H+ + NADH + L-Lactaldehyde  (cytosol)
   Genes: KMAKEL_02405 or KMAKEL_07150 or KMAKEL_11665 or KMAKEL_13690 or KMAKEL_18440
   KEGG R02257; MetaNetX MNXR107413

3. (S)-Propane-1,2-diol:NAD+ oxidoreductase, EC 1.1.1.77
   NAD + (2S)-propane-1,2-diol <=> H+ + NADH + L-Lactaldehyde  (cytosol)
   Genes: KMAKEL_02405 or KMAKEL_07150 or KMAKEL_11665 or KMAKEL_13690 or KMAKEL_18440

4. (R)-Propane-1,2-diol:NAD+ oxidoreductase, EC 1.1.1.77
   NAD + (R)-1,2-Propanediol <=> H+ + NADH + D-Lactaldehyde  (cytosol)
   Genes: KMAKEL_02405 or KMAKEL_07150 or KMAKEL_11665 or KMAKEL_13690 or KMAKEL_18440
   KEGG R03080; MetaNetX MNXR95713

5. L-Rhamnofuranose:NAD+ 1-oxidoreductase, EC 1.1.1.173
   NAD + L-Rhamnofuranose <=> H+ + NADH + L-Rhamno-1,4-lactone  (cytosol)
   Genes: KMAKEL_15475
   KEGG R03942; MetaNetX MNXR108543

6. L-fucose:NAD+ 1-oxidoreductase, EC 1.1.1.173
   NAD + L-Fucose <=> H+ + NADH + L-Fucono-1,5-lactone  (cytosol)
   Genes: KMAKEL_15475
   KEGG R08926; MetaNetX MNXR112417

Genes: KMAKEL_02405, KMAKEL_07150, KMAKEL_11665, KMAKEL_13690, KMAKEL_18440, KMAKEL_15475